Organism: Bos taurus
Category: Metabolite Pathway / Metabolic
Propagated by homology from SMP0021049

Reactions among these elements:
1. Dihydroxyacetone phosphate + NADH => Glycerol 3-phosphate + NAD; catalysed by Glycerol-3-phosphate dehydrogenase [NAD(+)], cytoplasmic (GPD1)
2. Myristoleoyl-CoA + Glycerol 3-phosphate => Coenzyme A + LysoPA(14:1(9Z)/0:0); catalysed by Glycerol-3-phosphate acyltransferase (GNPAT)
3. LysoPA(14:1(9Z)/0:0) + Osbondoyl-CoA => Coenzyme A + PA(14:1(9Z)/22:5(4Z,7Z,10Z,13Z,16Z)); catalysed by 1-Acyl-sn-glycerol-3-phosphate acyltransferase (AGPAT1)
4. PA(14:1(9Z)/22:5(4Z,7Z,10Z,13Z,16Z)) + Water => DG(14:1(9Z)/22:5(4Z,7Z,10Z,13Z,16Z)/0:0) + Phosphate; catalysed by Phosphatidate phosphatase
5. DG(14:1(9Z)/22:5(4Z,7Z,10Z,13Z,16Z)/0:0) + γ-Linolenoyl-CoA => TG(14:1(9Z)/22:5(4Z,7Z,10Z,13Z,16Z)/18:3(6Z,9Z,12Z)) + Coenzyme A; catalysed by Diacylglycerol O-acyltransferase

Proteins:
Glycerol-3-phosphate dehydrogenase [NAD(+)], cytoplasmic (GPD1, Q5EA88)

Metabolites:
Coenzyme A; DG(14:1(9Z)/22:5(4Z,7Z,10Z,13Z,16Z)/0:0); Dihydroxyacetone phosphate; Glycerol 3-phosphate; Hydrogen Ion; LysoPA(14:1(9Z)/0:0); Myristoleoyl-CoA; NAD; NADH; Osbondoyl-CoA; PA(14:1(9Z)/22:5(4Z,7Z,10Z,13Z,16Z)); Phosphate; TG(14:1(9Z)/22:5(4Z,7Z,10Z,13Z,16Z)/18:3(6Z,9Z,12Z)); Water; γ-Linolenoyl-CoA

Summary:
A triglyceride (TG, triacylglycerol, TAG, or triacylglyceride) is an ester derived from glycerol and three fatty acids. Triglycerides are the main constituents of body fat in humans and other animals, as well as vegetable fat. They are also present in the blood to enable the bidirectional transference of adipose fat and blood glucose from the liver, and are a major component of human skin oils. (Wikipedia) De novo biosynthesis of triglycerides is also known as the phosphatidic acid pathway, and it is mainly associated with the liver and adipose tissue. All membrane-localized enzymes are coloured dark green in the image. First, dihydroxyacetone phosphate (or glycerone phosphate) from glycolysis is used by the cytosolic enzyme glycerol-3-phosphate dehydrogenase [NAD(+)] to synthesize sn-glycerol 3-phosphate. Second, the mitochondrial outer membrane enzyme glycerol-3-phosphate acyltransferase esterifies an acyl-group to the sn-1 position of sn-glycerol 3-phosphate to form 1-acyl-sn-glycerol 3-phosphate (lysophosphatidic acid or LPA). The next three steps are localized to the endoplasmic reticulum membrane. The enzyme 1-acyl-sn-glycerol-3-phosphate acyltransferase converts LPA into phosphatidic acid (1,2-diacyl-sn-glycerol 3-phosphate) by esterifying an acyl-group to the sn-2 position of the glycerol backbone. Next, magnesium-dependent phosphatidate phosphatase catalyzes the conversion of phosphatidic acid into diacylglycerol. Last, the enzyme diacylglycerol O-acyltransferase synthesizes triacylglycerol from diacylglycerol and a fatty acyl-CoA.

References:
PMID 16305752, PMID 16276094, PMID 11860120, PMID 19393038, PMID 11827942, PMID 12077321

Pathway: De Novo Triacylglycerol Biosynthesis TG(14:1(9Z)/22:5(4Z,7Z,10Z,13Z,16Z)/18:3(6Z,9Z,12Z)) (SMP0154339)